Pathway: Cationic antimicrobial peptide (CAMP) resistance - Corynebacterium diphtheriae BH8
KEGG pathway cdb01503
Organism: Corynebacterium diphtheriae BH8 (Prokaryotes > Bacteria > Actinomycetota > Corynebacterium)
Genes are placed on KEGG's reference pathway by orthology. The organism may not use every step.
Class: Human Diseases > Drug resistance: antimicrobial

Genes:
cwlM (CDBH8_2369): putative hydrolase [K01448; EC 3.5.1.28]
ppiA (CDBH8_0022): peptidyl-prolyl cis-trans isomerase A [K03767; EC 5.2.1.8]
